# Cardiolipin Biosynthesis CL(10:0/14:0/i-15:0/i-15:0) (SMP0599558)

Organism: Rattus norvegicus
Category: Metabolite Pathway / Metabolic
Propagated by homology from SMP0177697

## Description
Cardiolipin (CL) is an important component of the inner mitochondrial membrane where it constitutes about 20% of the total lipid composition. It is essential for the optimal function of numerous enzymes that are involved in mitochondrial energy metabolism (Wikipedia). Cardiolipin biosynthesis occurs mainly in the mitochondria, but there also exists an alternative synthesis route for CDP-diacylglycerol that takes place in the endoplasmic reticulum. This second route may supplement this pathway. All membrane-localized enzymes are coloured dark green in the image. First, dihydroxyacetone phosphate (or glycerone phosphate) from glycolysis is used by the cytosolic enzyme glycerol-3-phosphate dehydrogenase [NAD(+)] to synthesize sn-glycerol 3-phosphate. Second, the mitochondrial outer membrane enzyme glycerol-3-phosphate acyltransferase esterifies an acyl-group to the sn-1 position of sn-glycerol 3-phosphate to form 1-acyl-sn-glycerol 3-phosphate (lysophosphatidic acid or LPA). Third, the enzyme 1-acyl-sn-glycerol-3-phosphate acyltransferase converts LPA into phosphatidic acid (PA or 1,2-diacyl-sn-glycerol 3-phosphate) by esterifying an acyl-group to the sn-2 position of the glycerol backbone. PA is then transferred to the inner mitochondrial membrane to continue cardiolipin synthesis. Fourth, magnesium-dependent phosphatidate cytidylyltransferase catalyzes the conversion of PA into CDP-diacylglycerol. Fifth, CDP-diacylglycerol--glycerol-3-phosphate 3-phosphatidyltransferase synthesizes phosphatidylglycerophosphate (PGP). Sixth, phosphatidylglycerophosphatase and protein-tyrosine phosphatase dephosphorylates PGP to form phosphatidylglycerol (PG). Last, cardiolipin synthase catalyzes the synthesis of cardiolipin by transferring a phosphatidyl group from a second CDP-diacylglycerol to PG. It requires a divalent metal cation cofactor.

## References
PMID 15057822, PMID 22673903, PMID 15489334, PMID 15632090